2702.513 (emmamglass/bacterialvaginosis_interactions): Exchange and demand reactions
Organism: Gardnerella vaginalis
112 reactions.

Boundary reactions, extracellular, both ways: N-Acetyl-D-glucosamine(anhydrous)N-Acetylmuramyl-tripeptide; Na+; Quinolinate; fe3; Farnesylfarnesylgeraniol; Oxaloacetate; Trithionate; 6-hydroxymethyl dihydropterin; UDP-N-acetylglucosamine; Tetradecenoyl-CoA; 5-Methyltetrahydrofolate; Nitrate; L-ala-L-his; dAMP; Mn2+; Glycerophosphoglycerol; Sulfate; gly-L-asn; Farnesyldiphosphate; L-met-L-ala; Cl-; Malonate; Prephenate; K+; L-Prolinylglycine; L-ala-L-gln; Citrate; Mg; Ca2+; Phosphopantetheine; L-ala-L-leu; Dihydropteroate; fructoselysine; Tetrathionate; kdo2-lipid iva; TPP; Dethiobiotin; Co3+; tetracosanoate; Sphinganine 1-phosphate; 3MOP; 3-Methyl-2-oxobutanoate; (2R)-2-azaniumyl-4-{[(2R)-2-azaniumyl-2-carboxylatoethyl]sulfanyl}butanoate; L-ala-L-thr; Ala-Ala; FADH2; Malonyl-CoA; Ubiquinol-8; methymenaquinol 7; Nitrite; H+; H2O; L-Alanine; L-Arginine; L-Asparagine; L-Aspartate; L-Cysteine; L-Glutamine; L-Glutamate; Glycine; L-Histidine; L-Isoleucine; L-Leucine; L-Lysine; L-Methionine; L-Phenylalanine; L-Proline; L-Serine; L-Threonine; L-Tryptophan; L-Tyrosine; L-Valine; D-Glucose; Co2+; Fe2+; hexadecanoyl-acp; 4MOP; UDP-2,3-bis(3-hydroxytetradecanoyl)glucosamine; Succinate; PACT; Niacin; Citrulline; Catechol; 2-Hydroxybutyrate; 5-10-Methylenetetrahydrofolate; Sarcosine; Acetyl-ACP; N-Acetyl-D-glucosamine1-phosphate; NH3; 4-Coumarate; FAD; L-alanine-D-glutamate-meso-2,6-diaminoheptanedioate; octanoate; Selenite; L-Malate; Sulfite; O2; Selenate; N2; CMP-KDO; Ubiquinone-8.

Boundary reactions, extracellular, leaves the system: 1,3-Bisphospho-D-glycerate; 2-Oxoglutarate; N-Acetyl-D-glucosamine(anhydrous)N-Acetylmuramic acid; Phosphate; Fumarate; Cysteamine; Formate; UMP; UTP; Dihydroneopterin.

Boundary reactions, cytosol, leaves the system: Biomass.